docosahexaenoate biosynthesis III (6-desaturase, mammals) in an organism or community that the file does not name
Subsystem of L_lactis_310 (DriesClose/Validation-PaRMMoSaHN), a genome-scale metabolic model of an organism or community that the file does not name. It holds 19 reactions and 2 genes.

1. Succinyl-CoA:acetyl-CoA C-acyltransferase (rxn00598_c0), EC 2.3.1.9, 2.3.1.16
   CoA + 3-Oxoadipyl-CoA → Acetyl-CoA + Succinyl-CoA  (cytosol)
   Genes: MAHDIM_08525 or MAHDIM_10125

2. acetyl-CoA:propanoyl-CoA 2-C-acetyltransferase (rxn00676_c0), EC 2.3.1.9, 2.3.1.16
   Acetyl-CoA + Propionyl-CoA ⇌ CoA + 2-Methylacetoacetyl-CoA  (cytosol)
   Genes: MAHDIM_08525 or MAHDIM_10125

3. butanoyl-CoA:acetyl-CoA C-butanoyltransferase (rxn00874_c0), EC 2.3.1.9, 2.3.1.16
   Acetyl-CoA + Butyryl-CoA ⇌ CoA + 3-Oxohexanoyl-CoA  (cytosol)
   Genes: MAHDIM_08525 or MAHDIM_10125

4. Octanoyl-CoA:acetyl-CoA C-acyltransferase (rxn02680_c0), EC 2.3.1.9, 2.3.1.16
   Acetyl-CoA + Octanoyl-CoA ⇌ CoA + 3-Oxodecanoyl-CoA  (cytosol)
   Genes: MAHDIM_08525 or MAHDIM_10125

5. myristoyl-CoA:acetylCoA C-myristoyltransferase (rxn02804_c0), EC 2.3.1.9, 2.3.1.16
   Acetyl-CoA + Myristoyl-CoA ⇌ CoA + 3-Oxopalmitoyl-CoA  (cytosol)
   Genes: MAHDIM_08525 or MAHDIM_10125

6. Decanoyl-CoA:acetyl-CoA C-acyltransferase (rxn03243_c0), EC 2.3.1.9, 2.3.1.16
   Acetyl-CoA + Decanoyl-CoA ⇌ CoA + 3-Oxododecanoyl-CoA  (cytosol)
   Genes: MAHDIM_08525 or MAHDIM_10125

7. Hexanoyl-CoA:acetyl-CoA C-acyltransferase (rxn03248_c0), EC 2.3.1.9, 2.3.1.16
   Acetyl-CoA + Hexanoyl-CoA ⇌ CoA + 3-Oxooctanoyl-CoA  (cytosol)
   Genes: MAHDIM_08525 or MAHDIM_10125

8. rxn03796 (rxn03796_c0), EC 2.3.1.9, 2.3.1.16
   CoA + Benzoyl acetyl-CoA ⇌ H+ + Acetyl-CoA + Benzoyl-CoA  (cytosol)
   Genes: MAHDIM_08525 or MAHDIM_10125

9. Acyl-CoA:acetyl-CoA C-acyltransferase (rxn05831_c0), EC 2.3.1.9, 2.3.1.16
   Acetyl-CoA + Acyl-CoA ⇌ CoA + 3-Oxoacyl-CoA  (cytosol)
   Genes: MAHDIM_08525 or MAHDIM_10125

10. Lauroyl-CoA:acetyl-CoA C-acyltransferase (rxn06510_c0), EC 2.3.1.9, 2.3.1.16
   Acetyl-CoA + Lauroyl-CoA ⇌ CoA + 3-Oxotetradecanoyl-CoA  (cytosol)
   Genes: MAHDIM_08525 or MAHDIM_10125

11. rxn07681 (rxn07681_c0), EC 2.3.1.9, 2.3.1.16
   Acetyl-CoA + OPC6-CoA ⇌ CoA + 3-Oxo-OPC8-CoA  (cytosol)
   Genes: MAHDIM_08525 or MAHDIM_10125

12. rxn07685 (rxn07685_c0), EC 2.3.1.9, 2.3.1.16
   Acetyl-CoA + OPC4-CoA ⇌ CoA + 3-Oxo-OPC6-CoA  (cytosol)
   Genes: MAHDIM_08525 or MAHDIM_10125

13. rxn07689 (rxn07689_c0), EC 2.3.1.9, 2.3.1.16
   Acetyl-CoA + (+)-7-Isojasmonic acid CoA ⇌ CoA + 3-Oxo-OPC4-CoA  (cytosol)
   Genes: MAHDIM_08525 or MAHDIM_10125

14. rxn07727 (rxn07727_c0), EC 2.3.1.9, 2.3.1.16
   Acetyl-CoA + (4Z,7Z,10Z,13Z,16Z,19Z)-Docosahexaenoyl-CoA ⇌ CoA + (6Z,9Z,12Z,15Z,18Z,21Z)-3-Oxotetracosahexa-6,9,12,15,18,21-enoyl-CoA  (cytosol)
   Genes: MAHDIM_08525 or MAHDIM_10125

15. rxn07743 (rxn07743_c0), EC 2.3.1.9, 2.3.1.16
   Acetyl-CoA + (4Z,7Z,10Z,13Z,16Z)-Docosapentaenoyl-CoA ⇌ CoA + (6Z,9Z,12Z,15Z,18Z)-3-Oxotetracosapenta-6,9,12,15,18-enoyl-CoA  (cytosol)
   Genes: MAHDIM_08525 or MAHDIM_10125

16. 7-methyl-3-oxo-6-octenoyl-CoA:acetyl-CoA C-acyltransferase (rxn07880_c0), EC 2.3.1.9, 2.3.1.16
   CoA + 7-Methyl-3-oxo-6-octenoyl-CoA ⇌ Acetyl-CoA + 5-Methylhex-4-enoyl-CoA  (cytosol)
   Genes: MAHDIM_08525 or MAHDIM_10125

17. 3-methylcrotonyl-CoA:acetyl-CoA C-acyltransferase (rxn07884_c0), EC 2.3.1.9, 2.3.1.16
   CoA + 5-Methyl-3-oxo-4-hexenoyl-CoA ⇌ H+ + Acetyl-CoA + Dimethylacryloyl-CoA  (cytosol)
   Genes: MAHDIM_08525 or MAHDIM_10125

18. acetyl-CoA C-acyltransferase, putative / 3-ketoacyl-CoA thiolase, putative (rxn03288_c0), EC 2.3.1.9, 2.3.1.16
   CoA + 3alpha,7alpha-Dihydroxy-5beta-24-oxocholestanoyl-CoA → Propionyl-CoA + Chenodeoxyglycocholoyl-CoA  (cytosol)
   Genes: MAHDIM_08525 or MAHDIM_10125

19. 3-ketoacyl-CoA thiolase (rxn08767_c0), EC 2.3.1.9, 2.3.1.16
   CoA + 3-Oxostearoyl-CoA → H+ + Acetyl-CoA + Palmitoyl-CoA  (cytosol)
   Genes: MAHDIM_08525 or MAHDIM_10125